One subsystem of Path2Models BMID000000142386, a genome-scale metabolic model of Serratia sp. AS13: 2 reactions and 3 genes.
The model assigns no subsystems; reactions are grouped by the KEGG pathway of their KEGG reaction, so a group may be only a fragment of its pathway. Arrows are two-way because the pipeline did not curate directions.

- 2 H2O + FAD + 4-Dedimethylamine-4-oxo-anhydro-7-Cl-tetracycline <-> H(+) + FADH2 + dioxygen + Cl(-) + 4-Dedimethylamino-4-oxo-anhydrotetracycline in the intracellular. 4-keto-anhydrotetracycline:FADH2 oxidoreductase (7-halogenating) (EC 1.14.14.-), encoded by SerAS13_4267.
- 2 H(+) + NADH(2-) + flavin mononucleotide <-> FMNH2 + NAD(+) in the intracellular. FMNH2:NAD+ oxidoreductase (EC 1.5.1.-, 1.5.1.29, 1.5.1.39, 1.5.1.41, 1.5.1.42), encoded by SerAS13_0214 or SerAS13_1712.

Subsystem: Biosynthesis of type II polyketide products